Biosynthesis of various antibiotics - Alcaligenes sp. SDU_A2
KEGG pathway alcs00998
Organism: Alcaligenes sp. SDU_A2 (Prokaryotes > Bacteria > Betaproteobacteria > Alcaligenes)
Derived from the reference map by orthology, which does not show that the pathway is active here.
Only part of this genome's gene assignments is listed here.
Class: Metabolism > Biosynthesis of other secondary metabolites

Reactions
- Anthraniloyl-CoA => 2-Methylquinolin-4-ol. Anthraniloyl-CoA + 2 Malonyl-CoA <=> 2-Methylquinolin-4-ol + 3 CO2 + 3 CoA (R12049, EC 2.3.1.-). Catalysed by acyl carrier protein: acpP (AADW57_06115).
